One subsystem of KBase model GCF_000185805.1, a genome-scale metabolic model of Thermovibrio ammonificans HB-1: 11 reactions and 11 genes.
The model file names no subsystems; reactions are grouped by the subsystem or pathway that their identifiers have in BiGG, VMH, KEGG or MetaCyc, so a group may be only a fragment of its pathway.

1. 5-Amino-2-oxopentanoate:2-oxoglutarate aminotransferase, EC 2.6.1.9
   2-Oxoglutarate + L-histidinol-phosphate <-> L-Glutamate + imidazole acetol-phosphate  (cytosol)
   Genes: THEAM_RS03560
   KEGG R03243

2. 1-(5-phospho-D-ribosyl)-ATP:diphosphate phospho-alpha-D-ribosyl-transferase, EC 2.4.2.17
   ATP + PRPP -> PPi + H+ + Phosphoribosyl-ATP  (cytosol)
   Genes: THEAM_RS04165 or THEAM_RS00930
   KEGG R01071

3. Phosphoribosyl-ATP pyrophosphohydrolase, EC 3.6.1.31
   H2O + Phosphoribosyl-ATP -> PPi + 2 H+ + Phosphoribosyl-AMP  (cytosol)
   Genes: THEAM_RS05250 and THEAM_RS05245
   KEGG R04035

4. 1-(5-phospho-D-ribosyl)-AMP 1,6-hydrolase, EC 3.5.4.19
   H2O + Phosphoribosyl-AMP <-> phosphoribosylformiminoaicar-phosphate  (cytosol)
   Genes: THEAM_RS05250 and THEAM_RS05245
   KEGG R04037

5. N-(5'-Phospho-D-ribosylformimino)-5-amino-1- (5''-phospho-D-ribosyl)-4-imidazolecarboxamide ketol-isomerase, EC 5.3.1.16
   H+ + phosphoribosylformiminoaicar-phosphate <-> phosphoribulosylformimino-AICAR-phosphate  (cytosol)
   Genes: THEAM_RS00875
   KEGG R04640

6. Imidazole-glycerol-3-phosphate synthase, EC 2.4.2.-, 4.1.3.-, 4.3.2.10
   L-Glutamine + phosphoribulosylformimino-AICAR-phosphate -> L-Glutamate + 2 H+ + D-erythro-imidazol-glycerol-phosphate + AICAR  (cytosol)
   Genes: THEAM_RS05085 and THEAM_RS00380
   KEGG R04558

7. D-erythro-1-(Imidazol-4-yl)glycerol 3-phosphate hydro-lyase, EC 4.2.1.19
   D-erythro-imidazol-glycerol-phosphate -> H2O + imidazole acetol-phosphate  (cytosol)
   Genes: THEAM_RS08080
   KEGG R03457

8. Imidazole acetaldehyde:NAD+ oxidoreductase, EC 1.2.1.3
   H2O + NAD + Imidazole acetaldehyde -> NADH + 2 H+ + 4-Imidazoleacetate  (cytosol)
   Genes: THEAM_RS02515
   KEGG R04065

9. L-Histidinol-phosphate phosphohydrolase, EC 3.1.3.15
   H2O + L-histidinol-phosphate -> Phosphate + L-Histidinol  (cytosol)
   KEGG R03013

10. L-Histidinol:NAD+ oxidoreductase, EC 1.1.1.23
   NAD + L-Histidinol <-> NADH + H+ + L-Histidinal  (cytosol)
   Genes: THEAM_RS06690
   KEGG R03012

11. L-Histidinal:NAD+ oxidoreductase, EC 1.1.1.23
   H2O + NAD + L-Histidinal -> NADH + 2 H+ + L-Histidine  (cytosol)
   Genes: THEAM_RS06690
   KEGG R01163

Subsystem: Histidine metabolism